Terpenoid backbone biosynthesis in Streptococcus pyogenes serotype M1 (strain ATCC BAA-947 / MGAS5005)
Subsystem of Path2Models BMID000000140882, a genome-scale metabolic model of Streptococcus pyogenes serotype M1 (strain ATCC BAA-947 / MGAS5005). It holds 14 reactions and 25 genes.
The model assigns no subsystems; reactions are grouped by the KEGG pathway of their KEGG reaction, so a group may be only a fragment of its pathway. Arrows are two-way because the pipeline did not curate directions.

reaction | equation | compartment | EC | gene rule | PMID
MNXR2982_i: acetyl-CoA:acetoacetyl-CoA C-acetyltransferase (thioester-hydrolysing, carboxymethyl-forming) | H(+) + CoA + (3S)-3-hydroxy-3-methylglutaryl-CoA(5-) <-> acetoacetyl-CoA(4-) + H2O + acetyl-CoA(4-) | intracellular | 2.3.3.10, 4.1.3.5 | M5005_Spy_0687 | -
MNXR341_i: Acetyl-CoA:acetyl-CoA C-acetyltransferase | CoA + acetoacetyl-CoA(4-) <-> 2 acetyl-CoA(4-) | intracellular | 2.3.1.16, 2.3.1.9 | M5005_Spy_0119 or M5005_Spy_0432 or M5005_Spy_1344 | -
MNXR1102_i: ATP:4-(Cytidine 5'-diphospho)-2-C-methyl-D-erythritol 2-phosphotransferase | H(+) + 4-CDP-2-C-methyl-D-erythritol 2-phosphate + ADP <-> 4-CDP-2-C-methyl-D-erythritol(2-) + ATP | intracellular | 2.7.1.148 | M5005_Spy_0074 or M5005_Spy_0075 or M5005_Spy_0076 or MetaCyc_GHFC_124_MONOMER or MetaCyc_GHFC_125_MONOMER or MetaCyc_GHFC_126_MONOMER | -
MNXR14942_i: (R)-Mevalonate:NAD+ oxidoreductase (CoA-acetylating) | 2 H(+) + 2 NADH(2-) + (3S)-3-hydroxy-3-methylglutaryl-CoA(5-) <-> CoA + (R)-mevalonate + 2 NAD(+) | intracellular | 1.1.1.88 | M5005_Spy_0686 or MetaCyc_GHFC_742_MONOMER | -
MNXR3507_i: ATP:(R)-mevalonate 5-phosphotransferase | H(+) + (R)-5-phosphonatomevalonate(3-) + ADP <-> ATP + (R)-mevalonate | intracellular | 2.7.1.36 | M5005_Spy_0682 or MetaCyc_GHFC_738_MONOMER | -
MNXR2981_i: (R)-Mevalonate:NADP+ oxidoreductase (CoA acylating) | 2 H(+) + (3S)-3-hydroxy-3-methylglutaryl-CoA(5-) + 2 NADPH <-> CoA + (R)-mevalonate + 2 NADP(+) | intracellular | 1.1.1.34 | M5005_Spy_0686 or MetaCyc_GHFC_742_MONOMER | -
MNXR55657_i: Isopentenyl-diphosphate delta3-delta2-isomerase | Dimethylallyl diphosphate <-> Isopentenyl diphosphate | intracellular | 5.3.3.2 | M5005_Spy_0685 or MetaCyc_GHFC_741_MONOMER | -
MNXR55296_i: ATP:(R)-5-diphosphomevalonate carboxy-lyase (adding ATP; isopentenyl-diphosphate-forming) | H(+) + CO(2) + ADP + Isopentenyl diphosphate + phosphate <-> ATP + (R)-Mevalonate-5-diphosphate | intracellular | 4.1.1.33 | M5005_Spy_0683 or MetaCyc_GHFC_739_MONOMER | -
MNXR55839_i: ATP:(R)-5-phosphomevalonate phosphotransferase | (R)-Mevalonate-5-diphosphate + ADP <-> H(+) + ATP + (R)-5-phosphonatomevalonate(3-) | intracellular | 2.7.4.2 | M5005_Spy_0684 or MetaCyc_GHFC_740_MONOMER | -
MNXR55238_i: GPPSYN-RXN | Dimethylallyl diphosphate + Isopentenyl diphosphate <-> Geranyl diphosphate + diphosphate(3-) | intracellular | 2.5.1.1, 2.5.1.10, 2.5.1.29 | M5005_Spy_1231 or MetaCyc_GHFC_1290_MONOMER | -
MNXR55607_i: Geranyl-diphosphate:isopentenyl-diphosphate geranyltrans-transferase | Geranyl diphosphate + Isopentenyl diphosphate <-> diphosphate(3-) + Farnesyl diphosphate | intracellular | 2.5.1.1, 2.5.1.10, 2.5.1.29 | M5005_Spy_1231 or MetaCyc_GHFC_1290_MONOMER | -
MNXR55990_i: (2E,6E)-farnesyl-diphosphate:isopentenyl-diphosphate cistransferase (adding 8 isopentenyl units) | Farnesyl diphosphate + 8 Isopentenyl diphosphate <-> 8 diphosphate(3-) + Undecaprenyl diphosphate | intracellular | 2.5.1.31 | M5005_Spy_1676 or MetaCyc_GHFC_1755_MONOMER | -
MNXR55435_i: trans,trans-Farnesyl-diphosphate:isopentenyl-diphosphate farnesyltranstransferase | Farnesyl diphosphate + Isopentenyl diphosphate <-> diphosphate(3-) + Geranylgeranyl diphosphate | intracellular | 2.5.1.29 | M5005_Spy_1231 | -
MNXR1819_i: 1-Deoxy-D-xylulose-5-phosphate pyruvate-lyase (carboxylating) | H(+) + pyruvate + D-glyceraldehyde 3-phosphate <-> CO(2) + 1-deoxy-D-xylulose 5-phosphate(2-) | intracellular | 2.2.1.7 | MetaCyc_GHFC_811_MONOMER | -

Genes: M5005_Spy_0119, M5005_Spy_0432, M5005_Spy_1344, M5005_Spy_0687, M5005_Spy_0074, M5005_Spy_0075, M5005_Spy_0076, MetaCyc_GHFC_124_MONOMER, MetaCyc_GHFC_125_MONOMER, MetaCyc_GHFC_126_MONOMER, M5005_Spy_0682, MetaCyc_GHFC_738_MONOMER, M5005_Spy_0686, MetaCyc_GHFC_742_MONOMER, M5005_Spy_0685, MetaCyc_GHFC_741_MONOMER, M5005_Spy_0683, MetaCyc_GHFC_739_MONOMER, M5005_Spy_0684, MetaCyc_GHFC_740_MONOMER, M5005_Spy_1231, MetaCyc_GHFC_1290_MONOMER, M5005_Spy_1676, MetaCyc_GHFC_1755_MONOMER, MetaCyc_GHFC_811_MONOMER